Terpenoid backbone biosynthesis in Massilia putida
Subsystem of KBase model GCF_001941825.1, a genome-scale metabolic model of Massilia putida. It holds 13 reactions and 10 genes.
The model file names no subsystems; reactions are grouped by the subsystem or pathway that their identifiers have in BiGG, VMH, KEGG or MetaCyc, so a group may be only a fragment of its pathway.

1. dimethyallyl diphosphate:NADP+ oxidoreductase (rxn04996_c0), EC 1.17.1.2
   NADPH + H+ + 1-Hydroxy-2-methyl-2-butenyl 4-diphosphate => H2O + NADP + DMAPP  (cytosol)
   Genes: BVG12_RS14450 and BVG12_RS07125
   KEGG R07219

2. Isopentenyl-diphosphate delta3-delta2-isomerase (rxn00830_c0), EC 5.3.3.2
   Isopentenyldiphosphate <=> DMAPP  (cytosol)
   Genes: BVG12_RS15005
   KEGG R01123

3. Dimethylallyl-diphosphate:isopentenyl-diphosphate (rxn01213_c0), EC 2.5.1.1
   Isopentenyldiphosphate + DMAPP => PPi + H+ + Geranyldiphosphate  (cytosol)
   Genes: BVG12_RS25570 and BVG12_RS24265
   KEGG R01658

4. Geranyl-diphosphate:isopentenyl-diphosphate geranyltrans-transferase (rxn01466_c0), EC 2.5.1.10
   Isopentenyldiphosphate + Geranyldiphosphate => PPi + H+ + Farnesyldiphosphate  (cytosol)
   Genes: BVG12_RS25570 and BVG12_RS24265
   KEGG R02003

5. trans,trans-Farnesyl-diphosphate:isopentenyl-diphosphate farnesyltranstransferase (rxn01486_c0), EC 2.5.1.29
   Isopentenyldiphosphate + Farnesyldiphosphate => PPi + H+ + Geranylgeranyl diphosphate  (cytosol)
   Genes: BVG12_RS25570
   KEGG R02061

6. Undecaprenyl diphosphate synthase (rxn09345_c0), EC 2.5.1.31
   8 Isopentenyldiphosphate + Farnesyldiphosphate <=> 8 PPi + 8 H+ + Bactoprenyl diphosphate  (cytosol)
   Genes: BVG12_RS07805

7. 1-Deoxy-D-xylulose-5-phosphate isomeroreductase (rxn03958_c0), EC 1.1.1.267
   NADP + 2-C-methyl-D-erythritol4-phosphate <=> NADPH + H+ + 1-deoxy-D-xylulose5-phosphate  (cytosol)
   Genes: BVG12_RS07795
   KEGG R05688

8. 1-hydroxy-2-methyl-2-(E)-butenyl 4-diphosphate reductase (dmpp) (rxn08352_c0), EC 1.17.1.2
   NADH + H+ + 1-Hydroxy-2-methyl-2-butenyl 4-diphosphate => H2O + NAD + DMAPP  (cytosol)
   Genes: BVG12_RS14450 and BVG12_RS07125
   KEGG R08210

9. isopentenyl-diphosphate:NAD+ oxidoreductase (rxn08756_c0), EC 1.17.1.2
   NADH + H+ + 1-Hydroxy-2-methyl-2-butenyl 4-diphosphate => H2O + NAD + Isopentenyldiphosphate  (cytosol)
   Genes: BVG12_RS14450 and BVG12_RS07125
   KEGG R08209

10. CTP: 2-C-Methyl-D-erythritol 4-phosphate cytidylyltransferase (rxn03907_c0), EC 2.7.7.60
   CTP + 2-C-methyl-D-erythritol4-phosphate <=> PPi + 4--cytidine5-diphospho-2-C-methyl-D-erythritol  (cytosol)
   Genes: BVG12_RS11110
   KEGG R05633

11. ATP:4-(Cytidine 5'-diphospho)-2-C-methyl-D-erythritol 2-phosphotransferase (rxn03908_c0), EC 2.7.1.148
   ATP + 4--cytidine5-diphospho-2-C-methyl-D-erythritol <=> ADP + H+ + 2-phospho-4--cytidine5-diphospho-2-C-methyl-D-erythritol  (cytosol)
   Genes: BVG12_RS22110
   KEGG R05634

12. 2-Phospho-4-(cytidine 5'-diphospho)-2-C-methyl-D-erythritol CMP-lyase (cyclizing) (rxn03910_c0), EC 4.6.1.12
   2-phospho-4--cytidine5-diphospho-2-C-methyl-D-erythritol <=> CMP + 2-C-methyl-D-erythritol2-4-cyclodiphosphate  (cytosol)
   Genes: BVG12_RS11105
   KEGG R05637

13. isopentenyl-diphosphate:NAD(P)+ oxidoreductase (rxn04113_c0), EC 1.17.1.2
   NADPH + H+ + 1-Hydroxy-2-methyl-2-butenyl 4-diphosphate => H2O + NADP + Isopentenyldiphosphate  (cytosol)
   Genes: BVG12_RS14450 and BVG12_RS07125
   KEGG R05884

Genes: BVG12_RS14450, BVG12_RS07125, BVG12_RS25570, BVG12_RS07795, BVG12_RS15005, BVG12_RS11105, BVG12_RS22110, BVG12_RS11110, BVG12_RS24265, BVG12_RS07805